Valine, leucine and isoleucine degradation - Haloarcula hispanica ATCC 33960
KEGG pathway hhi00280
Organism: Haloarcula hispanica ATCC 33960 (Prokaryotes > Archaea > Methanobacteriota > Haloarcula)
Derived from the reference map by orthology, which does not show that the pathway is active here.
Class: Metabolism > Amino acid metabolism

Propanoyl-CoA metabolism, propanoyl-CoA => succinyl-CoA (module M00741, complete in this genome)
1) Propanoyl-CoA => (S)-Methylmalonyl-CoA. ATP + Propanoyl-CoA + HCO3- <=> ADP + Orthophosphate + (S)-Methylmalonyl-CoA (R01859, EC 6.4.1.3). Catalysed by acetyl-CoA/propionyl-CoA/long-chain acyl-CoA carboxylase, biotin carboxylase, biotin carboxyl carrier protein: accC2 (HAH_0766), accC1 (HAH_4373); acetyl-CoA/propionyl-CoA carboxylase carboxyl transferase subunit: accB (HAH_0768), accA (HAH_1538); acetyl-CoA/propionyl-CoA carboxylase, PccX subunit: HAH_0767, HAH_1537.
2) (S)-Methylmalonyl-CoA <=> (R)-Methylmalonyl-CoA. (R)-Methylmalonyl-CoA <=> (S)-Methylmalonyl-CoA (R02765, EC 5.1.99.1). Catalysed by methylmalonyl-CoA/ethylmalonyl-CoA epimerase: gloA1 (HAH_1293), HAH_4349.
3) (R)-Methylmalonyl-CoA <=> Succinyl-CoA (R00833, EC 5.4.99.2). Catalysed by methylmalonyl-CoA mutase, N-terminal domain: mcmA1 (HAH_1294), mcmA3 (HAH_1866); methylmalonyl-CoA mutase, C-terminal domain: mcmA2 (HAH_1566).

Further reactions
- L-Leucine <=> 4-Methyl-2-oxopentanoate. L-Leucine + 2-Oxoglutarate <=> 4-Methyl-2-oxopentanoate + L-Glutamate (R01090, EC 2.6.1.42). Catalysed by branched-chain amino acid aminotransferase: ilvE1 (HAH_0326), ilvE2 (HAH_1359).
- Enzyme N6-(dihydrolipoyl)lysine => Enzyme N6-(lipoyl)lysine. Enzyme N6-(dihydrolipoyl)lysine + NAD+ <=> Enzyme N6-(lipoyl)lysine + NADH + H+ (R07618, EC 1.8.1.4). Catalysed by dihydrolipoyl dehydrogenase: pdhD1 (HAH_0213), pdhD3 (HAH_4312).
- 3-Methylbutanoyl-CoA => 3-Methylcrotonyl-CoA. 3-Methylbutanoyl-CoA + FAD <=> 3-Methylcrotonyl-CoA + FADH2 (R04095, EC 1.3.8.7). Catalysed by acyl-CoA dehydrogenase: acdI (HAH_2488), acdH (HAH_4374).
- (S)-2-Methylbutanoyl-CoA => 2-Methylbut-2-enoyl-CoA. (S)-2-Methylbutanoyl-CoA + Acceptor <=> 2-Methylbut-2-enoyl-CoA + Reduced acceptor (R03172, EC 1.3.8.7). Catalysed by acyl-CoA dehydrogenase: acdI, acdH.
- 2-Methylacetoacetyl-CoA => Propanoyl-CoA + Acetyl-CoA. Propanoyl-CoA + Acetyl-CoA <=> CoA + 2-Methylacetoacetyl-CoA (R00927, EC 2.3.1.16). Catalysed by acetyl-CoA acyltransferase: paaJ (HAH_0096), aca1 (HAH_4354).
- Acetyl-CoA <=> Acetoacetyl-CoA. 2 Acetyl-CoA <=> CoA + Acetoacetyl-CoA (R00238, EC 2.3.1.16, 2.3.1.9). Catalysed by acetyl-CoA C-acetyltransferase: yqeF (HAH_0717), acaB3 (HAH_1533), acaB4 (HAH_1562), acaB2 (HAH_4356), acaB1 (HAH_4385); acetyl-CoA acyltransferase: paaJ, aca1.
- Acetyl-CoA + Acetoacetyl-CoA => (S)-3-Hydroxy-3-methylglutaryl-CoA. (S)-3-Hydroxy-3-methylglutaryl-CoA + CoA <=> Acetyl-CoA + H2O + Acetoacetyl-CoA (R01978, EC 2.3.3.10). Catalysed by hydroxymethylglutaryl-CoA synthase: mvaS (HAH_2271), acaA (HAH_4355).
- 2-Methylpropanoyl-CoA => 2-Methylprop-2-enoyl-CoA. 2-Methylpropanoyl-CoA + Acceptor <=> 2-Methylprop-2-enoyl-CoA + Reduced acceptor (R02661, EC 1.3.8.7). Catalysed by acyl-CoA dehydrogenase: acdI, acdH.
- (S)-Methylmalonate semialdehyde => Methylmalonate. (S)-Methylmalonate semialdehyde + NAD+ + H2O <=> Methylmalonate + NADH + H+ (R03869, EC 1.2.1.3). Catalysed by aldehyde dehydrogenase (NAD+): aldY1 (HAH_0949), aldY4 (HAH_2483), aldY2 (HAH_2904), aldY5 (HAH_4360).
- L-Valine <=> 3-Methyl-2-oxobutanoic acid. L-Valine + 2-Oxoglutarate <=> 3-Methyl-2-oxobutanoic acid + L-Glutamate (R01214, EC 2.6.1.42). Catalysed by branched-chain amino acid aminotransferase: ilvE1, ilvE2.
- L-Isoleucine <=> (S)-3-Methyl-2-oxopentanoic acid. L-Isoleucine + 2-Oxoglutarate <=> (S)-3-Methyl-2-oxopentanoic acid + L-Glutamate (R02199, EC 2.6.1.42). Catalysed by branched-chain amino acid aminotransferase: ilvE1, ilvE2.

Modules complete in this genome
- Propanoyl-CoA metabolism, propanoyl-CoA => succinyl-CoA (M00741)
